2702.507 (emmamglass/bacterialvaginosis_interactions): Propanoate metabolism
Organism: Gardnerella vaginalis
5 reactions and 6 genes.
The model file names no subsystems; reactions are grouped by the subsystem or pathway that their identifiers have in BiGG, VMH, KEGG or MetaCyc, so a group may be only a fragment of its pathway.
Identifiers like gvg:HMPREF0421_20527 are KEGG genes, often of other species, which seem to stand in for this genome's matching genes.

- 2-Hydroxybutyrate + NAD <=> NADH + H+ + 2-Oxobutyrate in the cytosol. 2-Hydroxybutyrate:NAD+ oxidoreductase (EC 1.1.1.27), encoded by gvg:HMPREF0421_20527 or gva:HMPREF0424_0663.
- 2-Oxobutyrate + CoA <=> Propionyl-CoA + Formate in the cytosol. 2-Oxobutanoate formate lyase (EC 2.3.1.-, 2.3.1.54), encoded by gvg:HMPREF0421_20633.
- Phosphate + Propionyl-CoA <=> Propionyl phosphate + CoA in the cytosol. PTAALT-RXN (EC 2.3.1.-, 2.3.1.222, 2.3.1.8), encoded by gvh:HMPREF9231_0975.
- Propionate + ATP <=> ADP + Propionyl phosphate in the cytosol. ATP:propanoate phosphotransferase (EC 2.7.2.1, 2.7.2.15), encoded by gvh:HMPREF9231_0976.
- 1,2-Propanediol + NAD <=> NADH + H+ + L-Lactaldehyde in the cytosol. Propane-1,2-diol:NAD+ oxidoreductase (EC 1.1.1.77), encoded by gvh:HMPREF9231_0868.

Genes: gvg:HMPREF0421_20633, gvg:HMPREF0421_20527, gva:HMPREF0424_0663, gvh:HMPREF9231_0975, gvh:HMPREF9231_0868, gvh:HMPREF9231_0976